One subsystem of 1316412.3 (emmamglass/PATHGENN), a genome-scale metabolic model of Streptococcus sp. HSISS3: 74 reactions and 72 genes.
The model file names no subsystems; reactions are grouped by the subsystem or pathway that their identifiers have in BiGG, VMH, KEGG or MetaCyc, so a group may be only a fragment of its pathway.
The model names genes by KEGG entries, such as aba:Acid345_2395. These are probably homologs, not this organism's own genes.

1. Adenylate Cyclase, Nucleus, EC 4.6.1.1
   ATP -> PPi + cAMP + H+  (cytosol)
   Genes: aba:Acid345_2395 or bof:FQV39_14950 or ter:Tery_3412 or lfs:HFV01_24045 or lbo:LBWT_16550 or len:LEP3755_10520

2. Adenosine 3',5'-Phosphate 5'-Nucleotidohydrolase, Nucleus, EC 3.1.4.17, 3.1.4.53
   H2O + cAMP -> AMP + H+  (cytosol)
   Genes: ccoh:SAMEA4530647_0482

3. Guanylate Cyclase, Nucleus, EC 4.6.1.1, 4.6.1.2
   GTP -> cGMP + PPi + H+  (cytosol)
   Genes: aba:Acid345_2395 or bof:FQV39_14950 or ter:Tery_3412 or lfs:HFV01_24045 or lbo:LBWT_16550 or len:LEP3755_10520

4. 3.6.4.9-RXN, EC 3.6.1.15, 3.6.1.3, 3.6.1.5
   H2O + ATP -> ADP + Phosphate + H+  (cytosol)
   Genes: saf:SULAZ_1426 or tbi:Tbis_2120 or ssah:HSISS4_01490 or oci:FEZ18_08490 or capf:FOC45_08555 or gsa:FOC50_02905 or scp:HMPREF0833_11195

5. Gtp Diphosphokinase, EC 2.7.6.5
   ATP + GTP <-> Guanosine 5'-triphosphate,3'-diphosphate + AMP + 2 H+  (cytosol)
   Genes: lai:LAC30SC_07970 or ssr:SALIVB_0431 or strs:SSAL8618_01135 or seqi:A6J79_10095

6. Guanosine-5'-Triphosphate,3'-Diphosphate Pyrophosphatase, EC 3.6.1.11, 3.6.1.40
   H2O + Guanosine 5'-triphosphate,3'-diphosphate -> Guanosine 3',5'-bis(diphosphate) + Phosphate + H+  (cytosol)
   Genes: tav:G4V39_10830

7. Guanosine-3',5'-bis(diphosphate) 3'-pyrophosphohydrolase, EC 3.1.7.2
   H2O + Guanosine 3',5'-bis(diphosphate) -> PPi + GDP  (cytosol)
   Genes: strs:SSAL8618_01135

8. 5'-Nucleotidase, EC 3.1.3.5
   H2O + AMP -> Adenosine + Phosphate  (cytosol)
   Genes: llm:llmg_0192 or paee:R70331_06225 or nmk:CHR53_23625 or ssr:SALIVB_1016 or bih:BIP78_1623

9. ADENOSINE-KINASE-RXN, EC 2.7.1.20, 2.7.1.74
   ATP + Adenosine -> ADP + AMP + H+  (cytosol)
   Genes: scn:Solca_2102

10. Purine Nucleoside Phosphorylase, EC 2.4.2.1
   Phosphate + Adenosine <-> Adenine + Ribose 1-phosphate  (cytosol)
   Genes: ssr:SALIVB_0942 or stf:Ssal_01032

11. ADENPRIBOSYLTRAN-RXN, EC 2.4.2.7, 2.4.2.8
   Adenine + PRPP -> PPi + AMP + H+  (cytosol)
   Genes: syf:Synpcc7942_2454 or ssr:SALIVB_0012 or stj:SALIVA_0866

12. Deoxyadenosine:orthophosphate ribosyltransferase, EC 2.4.2.1
   Adenine + deoxyribose-1-phosphate -> Phosphate + Deoxyadenosine  (cytosol)
   Genes: ssr:SALIVB_0942 or stf:Ssal_01032

13. ATP:deoxyadenosine 5'-phosphotransferase, EC 2.7.1.76
   ATP + Deoxyadenosine <-> ADP + H+ + dAMP  (cytosol)
   Genes: scn:Solca_2102

14. 2'-Deoxyadenosine 5'-monophosphate phosphohydrolase, EC 3.1.3.5
   dAMP + H2O -> Deoxyadenosine + Phosphate  (cytosol)
   Genes: llm:llmg_0192 or paee:R70331_06225 or nmk:CHR53_23625 or ssr:SALIVB_1016 or bih:BIP78_1623

15. Deoxyadenosine Aminohydrolase, EC 3.5.4.4
   H2O + H+ + Deoxyadenosine <-> NH3 + Deoxyinosine  (cytosol)
   Genes: ssr:SALIVB_0834

16. Atp:Damp Phosphotransferase, EC 2.7.4.11, 2.7.4.3
   ATP + H+ + dAMP <-> ADP + dADP  (cytosol)
   Genes: ssah:HSISS4_01802

17. Dadp Phosphotransferase, EC 2.7.4.6
   dADP + ATP <-> dATP + ADP  (cytosol)
   Genes: strs:SSAL8618_05765

18. dATP:pyruvate 2-O-phosphotransferase, EC 2.7.1.40
   Phosphoenolpyruvate + H+ + dADP <-> Pyruvate + dATP  (cytosol)
   Genes: ssr:SALIVB_1191

19. GTP:pyruvate 2-O-phosphotransferase, EC 2.7.1.40
   GDP + Phosphoenolpyruvate + H+ <-> Pyruvate + GTP  (cytosol)
   Genes: ssr:SALIVB_1191

20. dATP:pyruvate O2-phosphotransferase, EC 2.7.1.40
   Phosphoenolpyruvate + H+ + dGDP <-> Pyruvate + dGTP  (cytosol)
   Genes: ssr:SALIVB_1191

21. Dgdp Phosphotransferase, EC 2.7.4.6
   dGDP + ATP <-> dGTP + ADP  (cytosol)
   Genes: strs:SSAL8618_05765

22. 2'-Deoxyguanosine 5'-triphosphate diphosphohydrolase, EC 3.6.1.-, 3.6.1.19
   H2O + dGTP -> PPi + 2 H+ + dGMP  (cytosol)
   Genes: htq:FRZ44_51300 or strs:SSAL8618_01610 or ntr:B0W44_04475

23. 2'-Deoxyguanosine 5'-monophosphate phosphohydrolase, EC 3.1.3.5
   dGMP + H2O -> Deoxyguanosine + Phosphate  (cytosol)
   Genes: llm:llmg_0192 or paee:R70331_06225 or nmk:CHR53_23625 or ssr:SALIVB_1016 or bih:BIP78_1623

24. Dgmp Phosphotransferase, EC 2.7.4.12, 2.7.4.8
   ATP + H+ + dGMP <-> ADP + dGDP  (cytosol)
   Genes: ssr:SALIVB_0578

25. 2'-Deoxyguanosine 5'-diphosphate:oxidized-thioredoxin, EC 1.17.4.1
   GDP + trdrd <-> H2O + dGDP + trdox  (cytosol)
   Genes: jpo:G7058_09485 or seqi:A6J79_06865 or abi:Aboo_1160 or stf:Ssal_01369 or saf:SULAZ_0115

26. 2'-Deoxyadenosine 5'-diphosphate:oxidized-thioredoxin, EC 1.17.4.1
   ADP + trdrd <-> H2O + dADP + trdox  (cytosol)
   Genes: jpo:G7058_09485 or seqi:A6J79_06865 or abi:Aboo_1160 or stf:Ssal_01369 or saf:SULAZ_0115

27. Inosine:Phosphate Alpha-D-Ribosyltransferase, EC 2.4.2.1, 2.4.2.15
   HYXN + Ribose 1-phosphate -> Phosphate + Inosine  (cytosol)
   Genes: ssr:SALIVB_0942 or stf:Ssal_01032

28. 5'-AMP nucleotidase, EC 3.1.3.5, 3.1.3.99
   IMP + H2O <-> Inosine + Phosphate  (cytosol)
   Genes: llm:llmg_0192 or paee:R70331_06225 or nmk:CHR53_23625 or ssr:SALIVB_1016 or bih:BIP78_1623

29. Adenosine Deaminase, EC 3.5.4.4
   H2O + H+ + Adenosine <-> NH3 + Inosine  (cytosol)
   Genes: ssr:SALIVB_0834

30. Xanthosine:Orthophosphate Ribosyltransferase, EC 2.4.2.-, 2.4.2.1
   XAN + Ribose 1-phosphate -> Phosphate + Xanthosine  (cytosol)
   Genes: ssr:SALIVB_0942 or stf:Ssal_01032

31. Purine Nucleoside Phosphorylase, EC 2.4.2.1, 2.4.2.15
   Guanine + Ribose 1-phosphate -> Phosphate + Guanosine  (cytosol)
   Genes: ssr:SALIVB_0942 or stf:Ssal_01032

32. 5'-AMP nucleotidase, EC 3.1.3.5
   GMP + H2O <-> Guanosine + Phosphate  (cytosol)
   Genes: llm:llmg_0192 or paee:R70331_06225 or nmk:CHR53_23625 or ssr:SALIVB_1016 or bih:BIP78_1623

33. Sulfate Adenylyltransferase, EC 2.7.7.4
   APS + PPi -> Sulfate + ATP  (cytosol)
   Genes: bvl:BF3285c1_0489 or ttm:Tthe_1587 or fer:FNB15_04195 or bob:GN304_01215 or anc:GBB76_10480 or gur:Gura_3828

34. Adenylylsulfate Kinase, EC 2.7.1.25
   ATP + APS <-> 3-phosphoadenylylsulfate + ADP + H+  (cytosol)
   Genes: bvl:BF3285c1_0489 or fer:FNB15_04195 or bob:GN304_01215 or anc:GBB76_10480 or gur:Gura_3828

35. APS:ATP adenylyltransferase, EC 2.7.7.53
   ATP + APS -> AppppA + Sulfate + H+  (cytosol)
   Genes: cef:CE0265

36. ADP:ATP adenylyltransferase, EC 2.7.7.53
   ATP + ADP -> Phosphate + H+ + AppppA  (cytosol)
   Genes: cef:CE0265

37. ATP:IDP phosphotransferase, EC 2.7.4.6
   IDP + ATP <-> ITP + ADP  (cytosol)
   Genes: strs:SSAL8618_05765

38. Inosine 5'-triphosphate pyrophosphohydrolase, EC 3.6.1.-, 3.6.1.19, 3.6.1.8
   H2O + ITP -> PPi + 2 H+ + IMP  (cytosol)
   Genes: htq:FRZ44_51300 or strs:SSAL8618_01610 or ntr:B0W44_04475

39. ADENYLOSUCCINATE-SYNTHASE-RXN, EC 6.3.4.4
   GTP + L-Aspartate + IMP -> GDP + Adenylosuccinate + Phosphate + 2 H+  (cytosol)
   Genes: ssr:SALIVB_2067

40. 6-N-(1,2-dicarboxyethyl)AMP AMP-lyase, EC 4.3.2.2
   Adenylosuccinate <-> AMP + Fumarate  (cytosol)
   Genes: stc:str0045

41. 6-N-(1,2-Dicarboxyethyl)Amp Amp-Lyase, EC 4.3.2.2
   SAICAR <-> Fumarate + AICAR  (cytosol)
   Genes: stc:str0045

42. 10-Formyltetrahydrofolate:5'-phosphoribosyl-5-amino-4-, EC 2.1.2.3
   10-Formyltetrahydrofolate + AICAR <-> FAICAR + Tetrahydrofolate  (cytosol)
   Genes: ssr:SALIVB_0049

43. Phosphoribosylglycinamide Formyltransferase, EC 2.1.2.2
   10-Formyltetrahydrofolate + GAR <-> H+ + Tetrahydrofolate + N-Formyl-GAR  (cytosol)
   Genes: stf:Ssal_02137

44. Phosphoribosylformylglycinamidine Synthase, EC 6.3.5.3
   N-Formyl-GAR + H2O + ATP + L-Glutamine -> 5'-Phosphoribosylformylglycinamidine + ADP + Phosphate + L-Glutamate + H+  (cytosol)
   Genes: ssr:SALIVB_0043

45. Phosphoribosylformylglycinamidine Cyclo-Ligase, EC 6.3.3.1
   ATP + 5'-Phosphoribosylformylglycinamidine <-> ADP + Phosphate + H+ + AIR  (cytosol)
   Genes: ssr:SALIVB_0046

46. 5-Amino-1-(5-Phospho-D-Ribosyl)Imidazole:Carbon-Dioxide Ligase (Adp-Forming), EC 6.3.4.18
   AIR + ATP + H2CO3 -> 5-phosphoribosyl-5-carboxyaminoimidazole + ADP + Phosphate + 2 H+  (cytosol)
   Genes: strs:SSAL8618_00260

47. IMP 1,2-hydrolase (decyclizing), EC 2.1.2.3, 3.5.4.10
   FAICAR -> H2O + IMP  (cytosol)
   Genes: ssr:SALIVB_0049

48. IMP dehydrogenase, EC 1.1.1.205
   H2O + NAD + IMP <-> NADH + H+ + XMP  (cytosol)
   Genes: ssr:SALIVB_2144 or mpl:Mpal_2060

49. Xanthosine 5'-Phosphate Phosphohydrolase, EC 3.1.3.5
   XMP + H2O -> Xanthosine + Phosphate  (cytosol)
   Genes: llm:llmg_0192 or paee:R70331_06225 or nmk:CHR53_23625 or ssr:SALIVB_1016 or bih:BIP78_1623

50. Gmp Synthetase, EC 6.3.4.1, 6.3.5.2
   ATP + NH3 + XMP -> PPi + AMP + 3 H+ + GMP  (cytosol)
   Genes: stf:Ssal_01003 or ssr:SALIVB_0915 or ssr:SALIVB_0944

51. Guanylate Kinase, EC 2.7.4.8
   ATP + H+ + GMP <-> ADP + GDP  (cytosol)
   Genes: ssr:SALIVB_0578

52. GMP synthase, EC 6.3.5.2
   H2O + ATP + L-Glutamine + XMP -> PPi + AMP + L-Glutamate + 3 H+ + GMP  (cytosol)
   Genes: stf:Ssal_01003 or ssr:SALIVB_0915 or ssr:SALIVB_0944

53. ATP:ADP phosphatransferase
   ->
   Genes: strs:SSAL8618_05765 Closed in the default model.

54. Gdp Phosphotransferase, EC 2.7.4.6
   ATP + GDP <-> ADP + GTP  (cytosol)
   Genes: strs:SSAL8618_05765

55. Atp:Didp Phosphotransferase, EC 2.7.4.6
   dIDP + ATP <-> dITP + ADP  (cytosol)
   Genes: strs:SSAL8618_05765

56. 2'-Deoxyinosine-5'-triphosphate pyrophosphohydrolase, EC 3.6.1.-, 3.6.1.19
   H2O + dITP -> dIMP + PPi + 2 H+  (cytosol)
   Genes: htq:FRZ44_51300 or strs:SSAL8618_01610 or ntr:B0W44_04475

57. XTP pyrophosphohydrolase, EC 3.6.1.-, 3.6.1.19, 3.6.1.66
   XTP + H2O -> PPi + 2 H+ + XMP  (cytosol)
   Genes: htq:FRZ44_51300 or strs:SSAL8618_01610 or ntr:B0W44_04475

58. GTP diphosphohydrolase (diphosphate-forming), EC 3.6.1.19, 3.6.1.8
   H2O + GTP -> PPi + 2 H+ + GMP  (cytosol)
   Genes: htq:FRZ44_51300 or strs:SSAL8618_01610 or ntr:B0W44_04475

59. Diphosphate 5-Phospho-Alpha-D-Ribosyltransferase, EC 2.4.2.22, 2.4.2.7, 2.4.2.8
   Guanine + PRPP -> PPi + H+ + GMP  (cytosol)
   Genes: syf:Synpcc7942_2454 or stf:Ssal_00834 or ssr:SALIVB_0012 or stj:SALIVA_0866 or pchi:PC41400_10305

60. 1-(5'-Phosphoribosyl)-5-Amino-4-Imidazolecarboxamide:Pyrophosphate Phosphoribosyltransferase, EC 2.4.2.7
   5-Amino-4-imidazolecarboxyamide + PRPP -> AICAR + PPi + H+  (cytosol)
   Genes: syf:Synpcc7942_2454 or stj:SALIVA_0866

61. Adenylokinase, EC 2.7.4.3
   ATP + AMP + H+ <-> 2 ADP  (cytosol)
   Genes: ssah:HSISS4_01802

62. 2',3'-Cyclic GMP 3'-nucleotidohydrolase, EC 3.1.4.16
   2',3'-Cyclic GMP + H2O <-> Gp + H+  (cytosol)
   Genes: seqi:A6J79_03745 or nmk:CHR53_23625 or ssr:SALIVB_1016

63. 3'-nucleotidase (GMP), EC 3.1.3.6
   H2O + Gp -> Phosphate + Guanosine  (cytosol)
   Genes: seqi:A6J79_03745 or nmk:CHR53_23625 or ssr:SALIVB_1016

64. 2',3'-Cyclic AMP 3'-nucleotidohydrolase, EC 3.1.4.16
   2',3'-Cyclic AMP + H2O <-> 3'-AMP + H+  (cytosol)
   Genes: seqi:A6J79_03745 or nmk:CHR53_23625 or ssr:SALIVB_1016

65. 3'-Adenosine monophosphate phosphohydrolase, EC 3.1.3.6
   H2O + 3'-AMP -> Phosphate + Adenosine  (cytosol)
   Genes: seqi:A6J79_03745 or nmk:CHR53_23625 or ssr:SALIVB_1016

66. Phosphoribosylaminoimidazole-Succinocarboxamide Synthetase, EC 6.3.2.6
   5'-Phosphoribosyl-4-carboxy-5-aminoimidazole + ATP + L-Aspartate -> SAICAR + ADP + Phosphate + 2 H+  (cytosol)
   Genes: ssr:SALIVB_0042

67. Adp-Ribose Pyrophosphatase, EC 3.6.1.-, 3.6.1.13, 3.6.1.21
   ADPribose + H2O -> AMP + 2 H+ + ribose-5-phosphate  (cytosol)
   Genes: pbor:BSF38_04578 or fpn:ABE65_013495 or stf:Ssal_01599

68. Xmp:Pyrophosphate Phosphoribosyltransferase, EC 2.4.2.22, 2.4.2.8
   XAN + PRPP -> PPi + H+ + XMP  (cytosol)
   Genes: stf:Ssal_00834 or ssr:SALIVB_0012 or pchi:PC41400_10305

69. Glutamine Ribosylpyrophosphate 5-Phosphate Amidotransferase, EC 2.4.2.14
   H2O + L-Glutamine + PRPP -> 5-Phosphoribosylamine + PPi + L-Glutamate + H+  (cytosol)
   Genes: ssr:SALIVB_0044

70. Phosphoribosylglycinamide Synthetase, EC 6.3.4.13
   ATP + Glycine + 5-Phosphoribosylamine -> ADP + Phosphate + H+ + GAR  (cytosol)
   Genes: seqi:A6J79_03185

71. Hypoxanthine Phosphoribosyltransferase, EC 2.4.2.8
   HYXN + PRPP -> PPi + H+ + IMP  (cytosol)
   Genes: ssr:SALIVB_0012

72. Deoxyguanosine:orthophosphate ribosyltransferase, EC 2.4.2.1, 2.4.2.4
   deoxyribose-1-phosphate + Guanine -> Phosphate + Deoxyguanosine  (cytosol)
   Genes: ssr:SALIVB_0942 or stf:Ssal_01032

73. Deoxyinosine:orthophosphate ribosyltransferase, EC 2.4.2.1, 2.4.2.4
   HYXN + deoxyribose-1-phosphate -> Deoxyinosine + Phosphate  (cytosol)
   Genes: ssr:SALIVB_0942 or stf:Ssal_01032

74. 5-carboxyamino-1-(5-phospho-D-ribosyl)imidazole carboxymutase, EC 5.4.99.18
   5'-Phosphoribosyl-4-carboxy-5-aminoimidazole -> 5-phosphoribosyl-5-carboxyaminoimidazole + H+  (cytosol)
   Genes: stj:SALIVA_0054

Subsystem: Purine metabolism